Glycerolipid metabolism in Coprococcus comes (metagenomic species pangenome msp_0259)
Subsystem of Gut microbiome atlas model msp_0259, a genome-scale metabolic model of Coprococcus comes (metagenomic species pangenome msp_0259). It holds 13 reactions.
The model file names no subsystems; reactions are grouped by the subsystem or pathway that their identifiers have in BiGG, VMH, KEGG or MetaCyc, so a group may be only a fragment of its pathway.

- NADH + H+ + Glycerone -> NAD + Glycerol in the cytosol. Glycerol:NAD+ oxidoreductase (EC 1.1.1.6), no gene assigned.
- ATP + Glycerol -> ADP + Glycerol-3-phosphate in the cytosol. ATP:glycerol 3-phosphotransferase (EC 2.7.1.30), no gene assigned.
- Glycerol-3-phosphate + Acyl-CoA -> CoA + 1-Acyl-sn-glycerol 3-phosphate in the cytosol. acyl-CoA:sn-glycerol-3-phosphate 1-O-acyltransferase (EC 2.3.1.15), no gene assigned.
- 1-Acyl-sn-glycerol 3-phosphate + Acyl-CoA -> CoA + 1,2-diacyl-sn-glycerol 3-phosphate in the cytosol. 1-acylglycerol-3-phosphate O-acyltransferase (EC 2.3.1.51), no gene assigned.
- NADH + H+ + D-Glyceraldehyde -> NAD + Glycerol in the cytosol. Glycerol:NAD+ oxidoreductase (EC 1.1.1.1, 1.1.1.2, 1.1.1.21, 1.1.1.72), no gene assigned.
- NADPH + H+ + D-Glyceraldehyde -> NADP + Glycerol in the cytosol. Glycerol:NADP+ oxidoreductase (EC 1.1.1.1, 1.1.1.2, 1.1.1.21, 1.1.1.72), no gene assigned.
- H2O + NAD + D-Glyceraldehyde -> NADH + 2 H+ + Glycerate in the cytosol. D-Glyceraldehyde:NAD+ oxidoreductase (EC 1.2.1.3), no gene assigned.
- NADH + H+ + 3-Hydroxypropanal -> NAD + 1,3-Propanediol in the cytosol. propane-1,3-diol:NAD+ 1-oxidoreductase (EC 1.1.1.202), no gene assigned.
- Phosphatidylglycerol + Diglucosyl-diacylglycerol <-> 1,2-Diacyl-sn-glycerol + Glycerophosphoglycoglycerolipid in the cytosol. Phosphatidylglycerol:membrane-derived-oligosaccharide-D-glucose (EC 2.7.8.20), no gene assigned.
- ATP + 1,2-Diacyl-sn-glycerol -> ADP + 1,2-diacyl-sn-glycerol 3-phosphate in the cytosol. ATP:1,2-diacylglycerol 3-phosphotransferase (EC 2.7.1.107), no gene assigned.
- H2O + 1,2-Diacyl-sn-glycerol -> Carboxylic acid + H+ + Glyceride in the cytosol. 1,2-Diacyl-sn-glycerol acylhydrolase (EC 3.1.1.3, 3.1.1.79), no gene assigned.
- H2O + Glyceride -> Carboxylic acid + H+ + Glycerol in the cytosol. Glycerol-ester acylhydrolase (EC 3.1.1.23, 3.1.1.79), no gene assigned.
- H2O + DGDG -> Galactose + MGDG in the cytosol. Digalactosyl-diacylglycerol galactohydrolase (EC 3.2.1.22), no gene assigned.